Carbon metabolism - Brettanomyces nanus
KEGG pathway bnn01200
Organism: Brettanomyces nanus (Eukaryotes > Fungi > Ascomycetes > Pichiomycetes)
Genes are placed on KEGG's reference pathway by orthology. The organism may not use every step.
Class: Pathway map

Carbon metabolism is the most basic aspect of life. This map presents an overall view of central carbon metabolism, where the number of carbons is shown for each compound denoted by a circle, excluding a cofactor (CoA, CoM, THF, or THMPT) that is replaced by an asterisk. The map contains carbon utilization pathways of glycolysis (map00010), pentose phosphate pathway (map00030), and citrate cycle (map00020), and six known carbon fixation pathways (map00710 and map00720) as well as some pathways of methane metabolism (map00680). The six carbon fixation pathways are: (1) reductive pentose phosphate cycle (Calvin cycle) in plants and cyanobacteria that perform oxygenic photosynthesis, (2) reductive citrate cycle in photosynthetic green sulfur bacteria and some chemolithoautotrophs, (3) 3-hydroxypropionate bi-cycle in photosynthetic green nonsulfur bacteria, two variants of 4-hydroxybutyrate pathways in Crenarchaeota called (4) hydroxypropionate-hydroxybutyrate cycle and (5) dicarboxylate-hydroxybutyrate cycle, and (6) reductive acetyl-CoA pathway in methanogenic bacteria.

## Pentose phosphate pathway (Pentose phosphate cycle) (module M00004, complete in this genome)
Step 1: beta-D-Glucose 6-phosphate => D-Glucono-1,5-lactone 6-phosphate. beta-D-Glucose 6-phosphate + NADP+ <=> D-Glucono-1,5-lactone 6-phosphate + NADPH + H+ (R02736, EC 1.1.1.363, 1.1.1.49). Catalysed by glucose-6-phosphate 1-dehydrogenase: FOA43_003546. Alternatively: beta-D-Glucose 6-phosphate + NAD+ <=> D-Glucono-1,5-lactone 6-phosphate + NADH + H+ (R10907, EC 1.1.1.363). Catalysed by glucose-6-phosphate 1-dehydrogenase: FOA43_003546.
Step 2: D-Glucono-1,5-lactone 6-phosphate => 6-Phospho-D-gluconate. D-Glucono-1,5-lactone 6-phosphate + H2O <=> 6-Phospho-D-gluconate (R02035, EC 3.1.1.31). Catalysed by 6-phosphogluconolactonase: FOA43_001217.
Step 3: 6-Phospho-D-gluconate => D-Ribulose 5-phosphate. 6-Phospho-D-gluconate + NADP+ <=> D-Ribulose 5-phosphate + CO2 + NADPH + H+ (R01528, EC 1.1.1.44). Catalysed by 6-phosphogluconate dehydrogenase: GND1 (FOA43_003737). Alternatively: 6-Phospho-D-gluconate + NAD+ <=> D-Ribulose 5-phosphate + CO2 + NADH + H+ (R10221, EC 1.1.1.343). Catalysed by 6-phosphogluconate dehydrogenase: GND1.
Step 4: D-Ribulose 5-phosphate <=> D-Xylulose 5-phosphate (R01529, EC 5.1.3.1). Catalysed by ribulose-phosphate 3-epimerase: RPE1 (FOA43_004246).
Step 5: From the product of step 3: D-Ribulose 5-phosphate <=> D-Ribose 5-phosphate. D-Ribose 5-phosphate <=> D-Ribulose 5-phosphate (R01056, EC 5.3.1.6). Catalysed by ribose 5-phosphate isomerase A: RKI1 (FOA43_000974).
Step 6: D-Ribose 5-phosphate + D-Xylulose 5-phosphate <=> Sedoheptulose 7-phosphate + D-Glyceraldehyde 3-phosphate. Sedoheptulose 7-phosphate + D-Glyceraldehyde 3-phosphate <=> D-Ribose 5-phosphate + D-Xylulose 5-phosphate (R01641, EC 2.2.1.1). Catalysed by transketolase: TKL1 (FOA43_000874).
Step 7: Sedoheptulose 7-phosphate + D-Glyceraldehyde 3-phosphate <=> D-Erythrose 4-phosphate + D-Fructose 6-phosphate (R08575, EC 2.2.1.2). Catalysed by transaldolase: TAL1 (FOA43_003121), FOA43_004405.
Step 8: D-Erythrose 4-phosphate + D-Xylulose 5-phosphate <=> D-Fructose 6-phosphate + D-Glyceraldehyde 3-phosphate. D-Fructose 6-phosphate + D-Glyceraldehyde 3-phosphate <=> D-Erythrose 4-phosphate + D-Xylulose 5-phosphate (R01067, EC 2.2.1.1). Catalysed by transketolase: TKL1.
Step 9: D-Fructose 6-phosphate <=> alpha-D-Glucose 6-phosphate. alpha-D-Glucose 6-phosphate <=> D-Fructose 6-phosphate (R13199, EC 5.3.1.9). Catalysed by glucose-6-phosphate isomerase: PGI1 (FOA43_000317).
Step 10: alpha-D-Glucose 6-phosphate <=> beta-D-Glucose 6-phosphate (R02739, EC 5.3.1.9). Catalysed by glucose-6-phosphate isomerase: PGI1.

## Glycolysis (Embden-Meyerhof pathway), glucose => pyruvate (module M00001, complete in this genome)
Step 1: alpha-D-Glucose => alpha-D-Glucose 6-phosphate. ATP + alpha-D-Glucose <=> ADP + alpha-D-Glucose 6-phosphate (R01786, EC 2.7.1.1). Catalysed by hexokinase: FOA43_001978, FOA43_003183, FOA43_003595.
Step 2: alpha-D-Glucose 6-phosphate <=> D-Fructose 6-phosphate. Reaction R13199 (PGI1), as in step 9 of module M00004.
Step 3: D-Fructose 6-phosphate => D-Fructose 1,6-bisphosphate. ATP + D-Fructose 6-phosphate <=> ADP + D-Fructose 1,6-bisphosphate (R00756, EC 2.7.1.11). Catalysed by 6-phosphofructokinase 1: PFK2 (FOA43_002054), FOA43_004234.
Step 4: D-Fructose 1,6-bisphosphate <=> Glycerone phosphate + D-Glyceraldehyde 3-phosphate (R01068, EC 4.1.2.13). Catalysed by fructose-bisphosphate aldolase, class II: FBA1 (FOA43_002344).
Step 5: Glycerone phosphate <=> D-Glyceraldehyde 3-phosphate. D-Glyceraldehyde 3-phosphate <=> Glycerone phosphate (R01015, EC 5.3.1.1). Catalysed by triosephosphate isomerase (TIM): TPI1 (FOA43_000729).
Step 6: D-Glyceraldehyde 3-phosphate <=> 3-Phospho-D-glyceroyl phosphate. D-Glyceraldehyde 3-phosphate + Orthophosphate + NAD+ <=> 3-Phospho-D-glyceroyl phosphate + NADH + H+ (R01061, EC 1.2.1.12). Catalysed by glyceraldehyde 3-phosphate dehydrogenase (phosphorylating): FOA43_000105.
Step 7: 3-Phospho-D-glyceroyl phosphate <=> 3-Phospho-D-glycerate. ATP + 3-Phospho-D-glycerate <=> ADP + 3-Phospho-D-glyceroyl phosphate (R01512, EC 2.7.2.3). Catalysed by phosphoglycerate kinase: PGK1 (FOA43_000138).
Step 8: 3-Phospho-D-glycerate <=> 2-Phospho-D-glycerate. 2-Phospho-D-glycerate <=> 3-Phospho-D-glycerate (R01518, EC 5.4.2.11). Catalysed by 2,3-bisphosphoglycerate-dependent phosphoglycerate mutase: FOA43_001247, GPM1 (FOA43_004761); 2,3-bisphosphoglycerate-dependent phosphoglycerate mutase: FOA43_003419.
Step 9: 2-Phospho-D-glycerate <=> Phosphoenolpyruvate. 2-Phospho-D-glycerate <=> Phosphoenolpyruvate + H2O (R00658, EC 4.2.1.11). Catalysed by enolase 1/2/3: ENO1 (FOA43_004398).
Step 10: Phosphoenolpyruvate => Pyruvate. ATP + Pyruvate <=> ADP + Phosphoenolpyruvate (R00200, EC 2.7.1.40). Catalysed by pyruvate kinase: PYK1 (FOA43_002091).

## Citrate cycle (TCA cycle, Krebs cycle) (module M00009, complete in this genome)
Step 1: Acetyl-CoA + Oxaloacetate <=> Citrate. Citrate + CoA <=> Acetyl-CoA + H2O + Oxaloacetate (R00351, EC 2.3.3.1). Catalysed by citrate synthase: FOA43_002972.
Step 2: Citrate => Isocitrate. Citrate <=> cis-Aconitate + H2O (R01325, EC 4.2.1.3). Catalysed by aconitate hydratase: ACO1 (FOA43_004014). Then: Isocitrate <=> cis-Aconitate + H2O (R01900, EC 4.2.1.3). Catalysed by aconitate hydratase: ACO1. Alternatively: Citrate <=> Isocitrate (R01324, EC 4.2.1.3). Catalysed by aconitate hydratase: ACO1.
Step 3: Isocitrate => 2-Oxoglutarate. Isocitrate + NADP+ <=> Oxalosuccinate + NADPH + H+ (R01899, EC 1.1.1.42). Catalysed by isocitrate dehydrogenase: IDP2 (FOA43_002810), IDP1 (FOA43_004504). Then: Oxalosuccinate <=> 2-Oxoglutarate + CO2 (R00268, EC 1.1.1.42). Catalysed by isocitrate dehydrogenase: IDP2, IDP1. Alternatively: Isocitrate + NADP+ <=> 2-Oxoglutarate + CO2 + NADPH + H+ (R00267, EC 1.1.1.42). Catalysed by isocitrate dehydrogenase: IDP2, IDP1. Alternatively: Isocitrate + NAD+ <=> 2-Oxoglutarate + CO2 + NADH + H+ (R00709, EC 1.1.1.41). Catalysed by isocitrate dehydrogenase (NAD+): IDH1 (FOA43_000220), IDH2 (FOA43_002295).
Step 4: 2-Oxoglutarate + Enzyme N6-(lipoyl)lysine => [Dihydrolipoyllysine-residue succinyltransferase] S-succinyldihydrolipoyllysine. 2-Oxoglutarate + Thiamin diphosphate <=> 3-Carboxy-1-hydroxypropyl-ThPP + CO2 (R00621, EC 1.2.4.2). Catalysed by 2-oxoglutarate dehydrogenase E1 component: KGD1 (FOA43_003818). Then: 3-Carboxy-1-hydroxypropyl-ThPP + Enzyme N6-(lipoyl)lysine <=> [Dihydrolipoyllysine-residue succinyltransferase] S-succinyldihydrolipoyllysine + Thiamin diphosphate (R03316, EC 1.2.4.2). Catalysed by 2-oxoglutarate dehydrogenase E1 component: KGD1. Alternatively: 2-Oxoglutarate + Enzyme N6-(lipoyl)lysine <=> [Dihydrolipoyllysine-residue succinyltransferase] S-succinyldihydrolipoyllysine + CO2 (R01700, EC 1.2.4.2). Catalysed by 2-oxoglutarate dehydrogenase E1 component: KGD1.
Step 5: [Dihydrolipoyllysine-residue succinyltransferase] S-succinyldihydrolipoyllysine => Succinyl-CoA + Enzyme N6-(dihydrolipoyl)lysine. Succinyl-CoA + Enzyme N6-(dihydrolipoyl)lysine <=> CoA + [Dihydrolipoyllysine-residue succinyltransferase] S-succinyldihydrolipoyllysine (R02570, EC 2.3.1.61). Catalysed by 2-oxoglutarate dehydrogenase E2 component (dihydrolipoamide succinyltransferase): KGD2 (FOA43_004020).
Step 6: Enzyme N6-(dihydrolipoyl)lysine => Enzyme N6-(lipoyl)lysine. Enzyme N6-(dihydrolipoyl)lysine + NAD+ <=> Enzyme N6-(lipoyl)lysine + NADH + H+ (R07618, EC 1.8.1.4). Catalysed by dihydrolipoyl dehydrogenase: LPD1 (FOA43_001580).
Step 7: Succinyl-CoA <=> Succinate. GTP + Succinate + CoA <=> GDP + Orthophosphate + Succinyl-CoA (R00432, EC 6.2.1.4). Catalysed by succinyl-CoA synthetase alpha subunit: TCA8 (FOA43_003801); succinyl-CoA synthetase beta subunit: LSC2 (FOA43_002326). Alternatively: ITP + Succinate + CoA <=> IDP + Orthophosphate + Succinyl-CoA (R00727, EC 6.2.1.4). Catalysed by succinyl-CoA synthetase alpha subunit: TCA8; succinyl-CoA synthetase beta subunit: LSC2.
Step 8: Succinate <=> Fumarate. Quinone + Succinate <=> Hydroquinone + Fumarate (R02164, EC 1.3.5.1). Catalysed by succinate dehydrogenase (ubiquinone) flavoprotein subunit: SDH1 (FOA43_004408); succinate dehydrogenase (ubiquinone) iron-sulfur subunit: SDH2 (FOA43_002758); succinate dehydrogenase (ubiquinone) cytochrome b560 subunit: FOA43_002906; succinate dehydrogenase (ubiquinone) membrane anchor subunit: FOA43_002247.
Step 9: Fumarate <=> (S)-Malate. (S)-Malate <=> Fumarate + H2O (R01082, EC 4.2.1.2). Catalysed by fumarate hydratase, class II: FUM1 (FOA43_003136).
Step 10: (S)-Malate <=> Oxaloacetate. (S)-Malate + NAD+ <=> Oxaloacetate + NADH + H+ (R00342, EC 1.1.1.37). Catalysed by malate dehydrogenase: FOA43_000112, FOA43_002057, MDH1 (FOA43_002234).

## Glyoxylate cycle (module M00012, complete in this genome)
Step 1: Acetyl-CoA + Oxaloacetate <=> Citrate. Reaction R00351 (FOA43_002972), as in step 1 of module M00009.
Step 2: Citrate => cis-Aconitate. Reaction R01325 (ACO1), as in step 2 of module M00009.
Step 3: cis-Aconitate => Isocitrate. Reaction R01900 (ACO1), as in step 2 of module M00009.
Step 4: Isocitrate => Glyoxylate. Isocitrate <=> Succinate + Glyoxylate (R00479, EC 4.1.3.1). Catalysed by isocitrate/methylisocitrate lyase: ICL1 (FOA43_002478).
Step 5: Acetyl-CoA + Glyoxylate <=> (S)-Malate. (S)-Malate + CoA <=> Acetyl-CoA + H2O + Glyoxylate (R00472, EC 2.3.3.9). Catalysed by malate synthase: FOA43_002167.
Step 6: (S)-Malate <=> Oxaloacetate. Reaction R00342 (FOA43_000112, FOA43_002057, MDH1), as in step 10 of module M00009.

## Glycine cleavage system (module M00621, complete in this genome)
Step 1: Glycine + Lipoylprotein <=> [Protein]-S8-aminomethyldihydrolipoyllysine + CO2 (R03425, EC 1.4.4.2). Catalysed by glycine cleavage system P protein (glycine dehydrogenase): FOA43_001235.
Step 2: [Protein]-S8-aminomethyldihydrolipoyllysine + Tetrahydrofolate <=> Dihydrolipoylprotein + 5,10-Methylenetetrahydrofolate + Ammonia (R04125, EC 2.1.2.10). Catalysed by glycine cleavage system T protein (aminomethyltransferase): FOA43_003855.
Step 3: Dihydrolipoylprotein => Lipoylprotein. Dihydrolipoylprotein + NAD+ <=> Lipoylprotein + NADH + H+ (R03815, EC 1.8.1.4). Catalysed by dihydrolipoyl dehydrogenase: LPD1.
Step 4: From the substrate of step 2: Glycine + Tetrahydrofolate => Ammonia + 5,10-Methylenetetrahydrofolate. Glycine + Tetrahydrofolate + NAD+ <=> 5,10-Methylenetetrahydrofolate + Ammonia + CO2 + NADH + H+ (R01221, EC 1.4.1.27). Catalysed by glycine cleavage system P protein (glycine dehydrogenase): FOA43_001235; dihydrolipoyl dehydrogenase: LPD1; glycine cleavage system T protein (aminomethyltransferase): FOA43_003855; glycine cleavage system H protein: FOA43_002105.

## Serine biosynthesis, glycerate-3P => serine (module M00020, complete in this genome)
Step 1: 3-Phospho-D-glycerate => 3-Phosphonooxypyruvate. 3-Phospho-D-glycerate + NAD+ <=> 3-Phosphonooxypyruvate + NADH + H+ (R01513, EC 1.1.1.95). Catalysed by D-3-phosphoglycerate dehydrogenase / 2-oxoglutarate reductase: SER3 (FOA43_000574).
Step 2: 3-Phosphonooxypyruvate => O-Phospho-L-serine. O-Phospho-L-serine + 2-Oxoglutarate <=> 3-Phosphonooxypyruvate + L-Glutamate (R04173, EC 2.6.1.52). Catalysed by phosphoserine aminotransferase: FOA43_001341.
Step 3: O-Phospho-L-serine => L-Serine. O-Phospho-L-serine + H2O <=> L-Serine + Orthophosphate (R00582, EC 3.1.3.3). Catalysed by phosphoserine phosphatase: FOA43_003333.

## Reductive pentose phosphate cycle (Calvin cycle) (module M00165, partly present)
Step 1: CO2 + D-Ribulose 1,5-bisphosphate => 3-Phospho-D-glycerate. Reaction R00024. No gene is listed for this step.
Step 2: 3-Phospho-D-glycerate <=> 3-Phospho-D-glyceroyl phosphate. Reaction R01512 (PGK1), as in step 7 of module M00001.
Step 3: 3-Phospho-D-glyceroyl phosphate <=> D-Glyceraldehyde 3-phosphate. Reaction R01061 (FOA43_000105), as in step 6 of module M00001.
Step 4: D-Glyceraldehyde 3-phosphate <=> Glycerone phosphate. Reaction R01015 (TPI1), as in step 5 of module M00001.
Step 5: D-Glyceraldehyde 3-phosphate + Glycerone phosphate <=> D-Fructose 1,6-bisphosphate. Reaction R01068 (FBA1), as in step 4 of module M00001.
Step 6: D-Fructose 1,6-bisphosphate => D-Fructose 6-phosphate. D-Fructose 1,6-bisphosphate + H2O <=> D-Fructose 6-phosphate + Orthophosphate (R00762, EC 3.1.3.11). Catalysed by fructose-1,6-bisphosphatase I: FBP1 (FOA43_001100).
Step 7: D-Fructose 6-phosphate + D-Glyceraldehyde 3-phosphate <=> D-Erythrose 4-phosphate + D-Xylulose 5-phosphate. Reaction R01067 (TKL1), as in step 8 of module M00004.
Step 8: D-Erythrose 4-phosphate + Glycerone phosphate => Sedoheptulose 1,7-bisphosphate. Sedoheptulose 1,7-bisphosphate <=> Glycerone phosphate + D-Erythrose 4-phosphate (R01829, EC 4.1.2.13). Catalysed by fructose-bisphosphate aldolase, class II: FBA1.
Step 9: From the product of step 7: D-Erythrose 4-phosphate + D-Fructose 6-phosphate <=> Sedoheptulose 7-phosphate + D-Glyceraldehyde 3-phosphate. Reaction R08575 (TAL1, FOA43_004405), as in step 7 of module M00004.
Step 10: From the product of step 8: Sedoheptulose 1,7-bisphosphate => Sedoheptulose 7-phosphate. Reaction R01845. No gene is listed for this step.
Step 11: Sedoheptulose 7-phosphate + D-Glyceraldehyde 3-phosphate <=> D-Ribose 5-phosphate + D-Xylulose 5-phosphate. Reaction R01641 (TKL1), as in step 6 of module M00004.
Step 12: D-Ribose 5-phosphate <=> D-Ribulose 5-phosphate. Reaction R01056 (RKI1), as in step 5 of module M00004.
Step 13: From the product of step 11: D-Xylulose 5-phosphate <=> D-Ribulose 5-phosphate. Reaction R01529 (RPE1), as in step 4 of module M00004.
Step 14: D-Ribulose 5-phosphate => D-Ribulose 1,5-bisphosphate. Reaction R01523. No gene is listed for this step.

## Photorespiration (module M00532, partly present)
Step 1: D-Ribulose 1,5-bisphosphate => 2-Phosphoglycolate + 3-Phospho-D-glycerate. Reaction R03140. No gene is listed for this step.
Step 2: 2-Phosphoglycolate => Glycolate. Reaction R01334. No gene is listed for this step.
Step 3: Glycolate + Oxygen => Glyoxylate + Hydrogen peroxide. Reaction R00475. No gene is listed for this step.
Step 4: Hydrogen peroxide => Oxygen. 2 Hydrogen peroxide <=> Oxygen + 2 H2O (R00009, EC 1.11.1.6). Catalysed by catalase: PXP9 (FOA43_001027).
Step 5: From the product of step 3: Glyoxylate + L-Glutamate => 2-Oxoglutarate + Glycine. Glycine + 2-Oxoglutarate <=> Glyoxylate + L-Glutamate (R00372, EC 2.6.1.44). Catalysed by alanine-glyoxylate transaminase / serine-glyoxylate transaminase / serine-pyruvate transaminase: FOA43_000595.
* Alternative to step 5: Glyoxylate => Glycine. L-Alanine + Glyoxylate <=> Pyruvate + Glycine (R00369, EC 2.6.1.44). Catalysed by alanine-glyoxylate transaminase / serine-glyoxylate transaminase / serine-pyruvate transaminase: FOA43_000595.
Step 6: Glycine => L-Serine. 5,10-Methylenetetrahydrofolate + Glycine + H2O <=> Tetrahydrofolate + L-Serine (R00945, EC 2.1.2.1). Catalysed by glycine hydroxymethyltransferase: SHM2 (FOA43_000594), SHM1 (FOA43_003298).
Step 7: L-Serine + Glyoxylate <=> Hydroxypyruvate + Glycine (R00588, EC 2.6.1.45). Catalysed by alanine-glyoxylate transaminase / serine-glyoxylate transaminase / serine-pyruvate transaminase: FOA43_000595.
Step 8: Hydroxypyruvate => D-Glycerate. Reaction R01388 or R01392. No gene is listed for this step.
Step 9: D-Glycerate => 3-Phospho-D-glycerate. ATP + D-Glycerate <=> ADP + 3-Phospho-D-glycerate (R01514, EC 2.7.1.31). Catalysed by D-glycerate 3-kinase: FOA43_002215.
Step 10: From the product of step 7: Glycine => Ammonia. Reaction R01221 (FOA43_001235, LPD1, FOA43_003855, FOA43_002105), as in step 4 of module M00621.

## C4-dicarboxylic acid cycle, NAD - malic enzyme type (module M00171, partly present)
Step 1: Phosphoenolpyruvate => Oxaloacetate. Reaction R00345. No gene is listed for this step.
Step 2: Oxaloacetate <=> L-Aspartate. L-Aspartate + 2-Oxoglutarate <=> Oxaloacetate + L-Glutamate (R00355, EC 2.6.1.1). Catalysed by aspartate aminotransferase, cytoplasmic: FOA43_004623; aspartate aminotransferase, mitochondrial: FOA43_000506.
Step 3: L-Aspartate <=> Oxaloacetate. Reaction R00355 (FOA43_004623, FOA43_000506), as in step 2 of module M00171.
Step 4: Oxaloacetate <=> (S)-Malate. Reaction R00342 (FOA43_000112, FOA43_002057, MDH1), as in step 10 of module M00009.
Step 5: (S)-Malate <=> Pyruvate. (S)-Malate + NAD+ <=> Pyruvate + CO2 + NADH + H+ (R00214, EC 1.1.1.38). Catalysed by malate dehydrogenase (oxaloacetate-decarboxylating): MAE1 (FOA43_003878).
Step 6: Pyruvate <=> L-Alanine. L-Alanine + 2-Oxoglutarate <=> Pyruvate + L-Glutamate (R00258, EC 2.6.1.2). Catalysed by alanine transaminase: FOA43_000282.
Step 7: L-Alanine <=> Pyruvate. Reaction R00258 (FOA43_000282), as in step 6 of module M00171.
Step 8: Pyruvate => Phosphoenolpyruvate. Reaction R00206. No gene is listed for this step.

## Malonate semialdehyde pathway, propanoyl-CoA => acetyl-CoA (module M00013, partly present)
Step 1: Propanoyl-CoA => Propenoyl-CoA. Propanoyl-CoA + Oxygen <=> Propenoyl-CoA + Hydrogen peroxide (R12356, EC 1.3.3.6). Catalysed by acyl-CoA oxidase: FOA43_004361.
Step 2: Propenoyl-CoA => 3-Hydroxypropionyl-CoA. 3-Hydroxypropionyl-CoA <=> Propenoyl-CoA + H2O (R03045, EC 4.2.1.-). Catalysed by multifunctional beta-oxidation protein: FOA43_000750.
Step 3: 3-Hydroxypropionyl-CoA => 3-Hydroxypropanoate. 3-Hydroxypropanoate + CoA <=> 3-Hydroxypropionyl-CoA + H2O (R03158, EC 3.1.2.4). Catalysed by 3-hydroxyisobutyryl-CoA hydrolase: FOA43_001748.
Step 4: 3-Hydroxypropanoate => 3-Oxopropanoate. Reaction R01608. No gene is listed for this step.
Step 5: 3-Oxopropanoate => Acetyl-CoA. Reaction R00705 or R00706. No gene is listed for this step.

## Further reactions
* Acetoacetyl-CoA <=> Acetyl-CoA. 2 Acetyl-CoA <=> CoA + Acetoacetyl-CoA (R00238, EC 2.3.1.9). Catalysed by acetyl-CoA C-acetyltransferase: FOA43_001856.
* Pyruvate => Oxaloacetate. ATP + Pyruvate + HCO3- <=> ADP + Orthophosphate + Oxaloacetate (R00344, EC 6.4.1.1). Catalysed by pyruvate carboxylase: FOA43_002666.
* Acetate => Acetyl-CoA. ATP + Acetate + CoA <=> AMP + Diphosphate + Acetyl-CoA (R00235, EC 6.2.1.1). Catalysed by acetyl-CoA synthetase: ACS2 (FOA43_000964), ACS1_1 (FOA43_001411), ACS1_2 (FOA43_001412).
* Glycerone => Glycerone phosphate. ATP + Glycerone <=> ADP + Glycerone phosphate (R01011, EC 2.7.1.29). Catalysed by triose/dihydroxyacetone kinase / FAD-AMP lyase (cyclizing): FOA43_001760.
* Oxaloacetate => Phosphoenolpyruvate. ATP + Oxaloacetate <=> ADP + Phosphoenolpyruvate + CO2 (R00341, EC 4.1.1.49). Catalysed by phosphoenolpyruvate carboxykinase (ATP): PCK1 (FOA43_001783).
* O-Acetyl-L-serine + Hydrogen sulfide => L-Cysteine. O-Acetyl-L-serine + Hydrogen sulfide <=> L-Cysteine + Acetate (R00897, EC 2.5.1.47). Catalysed by cysteine synthase: MCY1 (FOA43_001730), FOA43_003124, FOA43_003197; O-acetylhomoserine/O-acetylserine sulfhydrylase: FOA43_003555.
* D-Ribose 5-phosphate <=> 5-Phospho-alpha-D-ribose 1-diphosphate. ATP + D-Ribose 5-phosphate <=> AMP + 5-Phospho-alpha-D-ribose 1-diphosphate (R01049, EC 2.7.6.1). Catalysed by ribose-phosphate pyrophosphokinase: PRS1_1 (FOA43_001263), FOA43_001626, PRS1_2 (FOA43_003498), PRS4 (FOA43_003540).
* Pyruvate => Acetyl-CoA. Pyruvate + CoA + NAD+ <=> Acetyl-CoA + CO2 + NADH + H+ (R00209, EC 1.2.1.104). Catalysed by pyruvate dehydrogenase E1 component subunit alpha: PDA1 (FOA43_001853); pyruvate dehydrogenase E1 component subunit beta: PDB1 (FOA43_000168); dihydrolipoyl dehydrogenase: LPD1; pyruvate dehydrogenase E2 component (dihydrolipoyllysine-residue acetyltransferase): FOA43_004796.
* Butanoyl-CoA => Crotonoyl-CoA. Butanoyl-CoA + FAD <=> FADH2 + Crotonoyl-CoA (R01175, EC 1.3.3.6). Catalysed by acyl-CoA oxidase: FOA43_004361.
* 2-Oxoglutarate => Succinyl-CoA. 2-Oxoglutarate + CoA + NAD+ <=> Succinyl-CoA + CO2 + NADH + H+ (R08549, EC 1.2.1.105). Catalysed by 2-oxoglutarate dehydrogenase E1 component: KGD1; dihydrolipoyl dehydrogenase: LPD1; 2-oxoglutarate dehydrogenase E2 component (dihydrolipoamide succinyltransferase): KGD2.
* alpha-D-Glucose 6-phosphate <=> beta-D-Fructose 6-phosphate (R02740, EC 5.3.1.9). Catalysed by glucose-6-phosphate isomerase: PGI1.
* L-Serine => Ammonia + Pyruvate. L-Serine <=> Pyruvate + Ammonia (R00220, EC 4.3.1.19). Catalysed by threonine dehydratase: ILV1 (FOA43_000085).
* D-Gluconic acid => 6-Phospho-D-gluconate. ATP + D-Gluconic acid <=> ADP + 6-Phospho-D-gluconate (R01737, EC 2.7.1.12). Catalysed by gluconokinase: FOA43_000268.
* Formaldehyde => Formate. S-Formylglutathione + H2O <=> Formate + Glutathione (R00527, EC 3.1.2.12). Catalysed by S-formylglutathione hydrolase: FOA43_001098.
* Formaldehyde => Formate. S-(Hydroxymethyl)glutathione + NAD+ <=> S-Formylglutathione + NADH + H+ (R06983, EC 1.1.1.284). Catalysed by S-(hydroxymethyl)glutathione dehydrogenase / alcohol dehydrogenase: FLD1 (FOA43_004474).

## Modules complete in this genome
* Serine biosynthesis, glycerate-3P => serine (M00020)
* Citrate cycle, first carbon oxidation, oxaloacetate => 2-oxoglutarate (M00010)
* Citrate cycle, second carbon oxidation, 2-oxoglutarate => oxaloacetate (M00011)
* Glyoxylate cycle (M00012)
* Glycolysis, core module involving three-carbon compounds (M00002)
* Pentose phosphate pathway (Pentose phosphate cycle) (M00004)
* PRPP biosynthesis, ribose-5P => PRPP (M00005)
* Pentose phosphate pathway, oxidative phase, glucose-6P => ribulose-5P (M00006)
* Glycolysis (Embden-Meyerhof pathway), glucose => pyruvate (M00001)
* Pentose phosphate pathway, non-oxidative phase, fructose-6P => ribose-5P (M00007)
* Citrate cycle (TCA cycle, Krebs cycle) (M00009)
* Glycine cleavage system (M00621)
* Pyruvate oxidation, pyruvate => acetyl-CoA (M00307)
